AGORA2 Staphylococcus aureus M1311: Naphthalene degradation
Organism: Staphylococcus aureus M1311
3 reactions and 1 gene.

1. salicylate,NADH:oxygen oxidoreductase, EC 1.14.13.1
   4-Hydroxymethylsalicylate + 2 proton + Nicotinamide adenine dinucleotide - reduced + O2 → 4-Hydroxymethylcatechol + Carbon dioxide + Water + Nicotinamide adenine dinucleotide  (cytosol)
   Genes: U7O_RS08555
   MetaNetX MNXR74932

2. salicylate,NADH:oxygen oxidoreductase, EC 1.14.13.1
   2 proton + m-Cresotic acid + Nicotinamide adenine dinucleotide - reduced + O2 → 4-Methylcatechol + Carbon dioxide + Water + Nicotinamide adenine dinucleotide  (cytosol)
   Genes: U7O_RS08555
   MetaNetX MNXR60327

3. salicylate,NADH:oxygen oxidoreductase, EC 1.14.13.1
   3-Methylsalicylate + 2 proton + Nicotinamide adenine dinucleotide - reduced + O2 → 3-Methylcatechol + Carbon dioxide + Water + Nicotinamide adenine dinucleotide  (cytosol)
   Genes: U7O_RS08555
   MetaNetX MNXR60320